Transport in an organism or community that the file does not name
Subsystem of iJL197 (jclachance/iJL208), a genome-scale metabolic model of an organism or community that the file does not name. It holds 64 reactions and 42 genes.

1. Acetate transporter (ACtr)
   Acetate [cytosol] ⇌ Acetate [extracellular space]

2. Adenine transport in via proton symport (ADEt2)
   Adenine [cytosol] + H+ [extracellular space] ⇌ Adenine [extracellular space] + H+ [cytosol]
   Genes: nox or Mfl413 or Mfl658

3. L-arginine transport in via proton symport (ARGt2)
   L-Arginine [extracellular space] + H+ [extracellular space] → L-Arginine [cytosol] + H+ [cytosol]
   Genes: Mfl605 or (Mfl183 and Mfl184)

4. L-ascorbate transport via PEP:Pyr PTS (ASCBpts)
   L-Ascorbate [extracellular space] + Phosphoenolpyruvate [cytosol] → L-ascorbate-6-phosphate [cytosol] + Pyruvate [cytosol]
   Genes: ulaA and Mfl565

5. L-asparagine transport in via proton symport (ASNt2)
   L-Asparagine [extracellular space] + H+ [extracellular space] → L-Asparagine [cytosol] + H+ [cytosol]
   Genes: Mfl605 or (Mfl183 and Mfl184)

6. Choline transport diffusion (CHOLt)
   Choline [cytosol] ⇌ Choline [extracellular space]

7. CO2 transporter via diffusion (CO2t)
   CO2 [extracellular space] ⇌ CO2 [cytosol]

8. CoA transporter (COAt)
   CoA [extracellular space] ⇌ CoA [cytosol]

9. Dipeptide transport via ABC system (ala-asp) (DIPEPabc1)
   L-alanyl-L-aspartate [extracellular space] + ATP [cytosol] + H2O [cytosol] → ADP [cytosol] + L-alanyl-L-aspartate [cytosol] + H+ [cytosol] + Phosphate [cytosol]
   Genes: Mfl094 and Mfl095 and Mfl096 and dppF and Mfl098

10. Dipeptide transport via ABC system (gly-glu) (DIPEPabc10)
   ATP [cytosol] + glycyl-L-glutamic acid [extracellular space] + H2O [cytosol] → ADP [cytosol] + glycyl-L-glutamic acid [cytosol] + H+ [cytosol] + Phosphate [cytosol]
   Genes: Mfl094 and Mfl095 and Mfl096 and dppF and Mfl098

11. Dipeptide transport via ABC system (gly-met) (DIPEPabc11)
   ATP [cytosol] + N-Glycyl-L-methionine [extracellular space] + H2O [cytosol] → ADP [cytosol] + N-Glycyl-L-methionine [cytosol] + H+ [cytosol] + Phosphate [cytosol]
   Genes: Mfl094 and Mfl095 and Mfl096 and dppF and Mfl098

12. Dipeptide transport via ABC system (met-ala) (DIPEPabc12)
   ATP [cytosol] + H2O [cytosol] + met-L-ala-L [extracellular space] → ADP [cytosol] + H+ [cytosol] + met-L-ala-L [cytosol] + Phosphate [cytosol]
   Genes: Mfl094 and Mfl095 and Mfl096 and dppF and Mfl098

13. Dipeptide transport via ABC system (gly-asp) (DIPEPabc13)
   ATP [cytosol] + N-glycyl-L-aspartic acid [extracellular space] + H2O [cytosol] → ADP [cytosol] + N-glycyl-L-aspartic acid [cytosol] + H+ [cytosol] + Phosphate [cytosol]
   Genes: Mfl094 and Mfl095 and Mfl096 and dppF and Mfl098

14. Dipeptide transport via ABC system (gly-pro-L) (DIPEPabc14)
   ATP [cytosol] + L-Proline, 1-glycyl- [extracellular space] + H2O [cytosol] → ADP [cytosol] + L-Proline, 1-glycyl- [cytosol] + H+ [cytosol] + Phosphate [cytosol]
   Genes: Mfl094 and Mfl095 and Mfl096 and dppF and Mfl098

15. Dipeptide transport via ABC system (cgly) (DIPEPabc15)
   ATP [cytosol] + Cys-Gly [extracellular space] + H2O [cytosol] → ADP [cytosol] + Cys-Gly [cytosol] + H+ [cytosol] + Phosphate [cytosol]
   Genes: Mfl094 and Mfl095 and Mfl096 and dppF and Mfl098

16. Dipeptide transport via ABC system (ala-gln) (DIPEPabc2)
   ala-L-gln-L [extracellular space] + ATP [cytosol] + H2O [cytosol] → ADP [cytosol] + ala-L-gln-L [cytosol] + H+ [cytosol] + Phosphate [cytosol]
   Genes: Mfl094 and Mfl095 and Mfl096 and dppF and Mfl098

17. Dipeptide transport via ABC system (ala-glu) (DIPEPabc3)
   ala-L-glu-L [extracellular space] + ATP [cytosol] + H2O [cytosol] → ADP [cytosol] + ala-L-glu-L [cytosol] + H+ [cytosol] + Phosphate [cytosol]
   Genes: Mfl094 and Mfl095 and Mfl096 and dppF and Mfl098

18. Dipeptide transport via ABC system (ala-gly) (DIPEPabc4)
   L-alanylglycine [extracellular space] + ATP [cytosol] + H2O [cytosol] → L-alanylglycine [cytosol] + ADP [cytosol] + H+ [cytosol] + Phosphate [cytosol]
   Genes: Mfl094 and Mfl095 and Mfl096 and dppF and Mfl098

19. Dipeptide transport via ABC system (ala-his) (DIPEPabc5)
   Alanylhistidine [extracellular space] + ATP [cytosol] + H2O [cytosol] → ADP [cytosol] + Alanylhistidine [cytosol] + H+ [cytosol] + Phosphate [cytosol]
   Genes: Mfl094 and Mfl095 and Mfl096 and dppF and Mfl098

20. Dipeptide transport via ABC system (ala-leu) (DIPEPabc6)
   N-L-Alanyl-L-leucine [extracellular space] + ATP [cytosol] + H2O [cytosol] → ADP [cytosol] + N-L-Alanyl-L-leucine [cytosol] + H+ [cytosol] + Phosphate [cytosol]
   Genes: Mfl094 and Mfl095 and Mfl096 and dppF and Mfl098

21. Dipeptide transport via ABC system (ala-thr) (DIPEPabc7)
   N-L-alanyl-L-threonine [extracellular space] + ATP [cytosol] + H2O [cytosol] → ADP [cytosol] + N-L-alanyl-L-threonine [cytosol] + H+ [cytosol] + Phosphate [cytosol]
   Genes: Mfl094 and Mfl095 and Mfl096 and dppF and Mfl098

22. Dipeptide transport via ABC system (gly-asn) (DIPEPabc8)
   ATP [cytosol] + glycyl-L-asparagine [extracellular space] + H2O [cytosol] → ADP [cytosol] + glycyl-L-asparagine [cytosol] + H+ [cytosol] + Phosphate [cytosol]
   Genes: Mfl094 and Mfl095 and Mfl096 and dppF and Mfl098

23. Dipeptide transport via ABC system (gly-gln) (DIPEPabc9)
   ATP [cytosol] + L-Glycylglutamine [extracellular space] + H2O [cytosol] → ADP [cytosol] + L-Glycylglutamine [cytosol] + H+ [cytosol] + Phosphate [cytosol]
   Genes: Mfl094 and Mfl095 and Mfl096 and dppF and Mfl098

24. folate transport via proton simport (FOLt)
   Folate [extracellular space] + H+ [extracellular space] ⇌ Folate [cytosol] + H+ [cytosol]
   Genes: Mfl061 and Mfl086

25. Fructose transport via PEP:Pyr PTS (f6p generating) (FRUpts2)
   D-Fructose [extracellular space] + Phosphoenolpyruvate [cytosol] → D-Fructose 6-phosphate [cytosol] + Pyruvate [cytosol]
   Genes: fruA

26. D-glucosamine transport via PEP:Pyr PTS (GAMpts)
   D-Glucosamine [extracellular space] + Phosphoenolpyruvate [cytosol] → D-Glucosamine 6-phosphate [cytosol] + Pyruvate [cytosol]
   Genes: Mfl519 and Mfl565

27. D-glucose transport via PEP:Pyr PTS (GLCpts)
   D-Glucose [extracellular space] + Phosphoenolpyruvate [cytosol] → D-Glucose 6-phosphate [cytosol] + Pyruvate [cytosol]
   Genes: (Mfl187 and Mfl565) or (ptsG_1 and Mfl565)

28. Na+/glutamate symport (GLUt4)
   L-Glutamate [extracellular space] + Sodium [extracellular space] → L-Glutamate [cytosol] + Sodium [cytosol]
   Genes: Mfl652

29. sn-Glycerol 3-phosphate transport via ABC system (GLYC3Pabc), EC 3.6.3.20
   ATP [cytosol] + Glycerol 3-phosphate [extracellular space] + H2O [cytosol] → ADP [cytosol] + Glycerol 3-phosphate [cytosol] + H+ [cytosol] + Phosphate [cytosol]
   Genes: ugpE and Mfl023 and ugpC and ugpA

30. Guanine transport via proton symport (GUAt2)
   Guanine [cytosol] + H+ [extracellular space] ⇌ Guanine [extracellular space] + H+ [cytosol]
   Genes: nox or Mfl413 or Mfl658

31. H2O transport via diffusion (H2Ot)
   H2O [extracellular space] ⇌ H2O [cytosol]

32. L-histidine transport in via proton symport (HISt2)
   H+ [extracellular space] + L-Histidine [extracellular space] → H+ [cytosol] + L-Histidine [cytosol]
   Genes: Mfl605 or (Mfl183 and Mfl184)

33. L-isoleucine transport in via proton symport (ILEt2)
   H+ [extracellular space] + L-Isoleucine [extracellular space] → H+ [cytosol] + L-Isoleucine [cytosol]
   Genes: Mfl605 or (Mfl183 and Mfl184)

34. Myo-inositol transport (INOSTt)
   H+ [extracellular space] + Myo-Inositol [extracellular space] ⇌ H+ [cytosol] + Myo-Inositol [cytosol]

35. L-lysine transport out via proton antiport (LYSt3)
   H+ [extracellular space] + L-Lysine [cytosol] ⇌ H+ [cytosol] + L-Lysine [extracellular space]

36. Malate exchange, diffusion (MALt)
   L-Malate [extracellular space] ⇌ L-Malate [cytosol]
   Genes: Mfl378

37. D-mannose transport via PEP:Pyr PTS (MANpts)
   D-mannose [extracellular space] + Phosphoenolpyruvate [cytosol] → D-Mannose 6-phosphate [cytosol] + Pyruvate [cytosol]
   Genes: ptsG_1 and Mfl565

38. L-methionine transport via ABC system (METabc)
   ATP [cytosol] + H2O [cytosol] + L-Methionine [extracellular space] ⇌ ADP [cytosol] + H+ [cytosol] + L-Methionine [cytosol] + Phosphate [cytosol]

39. Nicotinamide transport in via proton symport (NCAMt2)
   H+ [extracellular space] + Nicotinamide [extracellular space] ⇌ H+ [cytosol] + Nicotinamide [cytosol]
   Genes: nox or Mfl413 or Mfl658

40. O2 transport by diffusion (O2t)
   Oxygen [extracellular space] ⇌ O2 [cytosol]

41. Octadecanoate (n-C18:0) transport (OCDCAtr)
   Octadecanoate (n-C18:0) [cytosol] ⇌ Octadecanoate (n-C18:0) [extracellular space]
   Genes: degV and degV

42. L-phenylalanine transport in/out via proton symport (PHEt6)
   H+ [extracellular space] + L-Phenylalanine [extracellular space] ⇌ H+ [cytosol] + L-Phenylalanine [cytosol]

43. Phosphonate Transport abc (PPTabc)
   ATP [cytosol] + H2O [cytosol] + Phosphonate [extracellular space] → ADP [cytosol] + H+ [cytosol] + Phosphate [cytosol] + Phosphonate [cytosol]
   Genes: P29 and Mfl571 Closed in the default model.

44. L-proline transport in via proton symport (PROt2)
   H+ [extracellular space] + L-Proline [extracellular space] → H+ [cytosol] + L-Proline [cytosol]
   Genes: Mfl605 or (Mfl183 and Mfl184)

45. putrescine/ornithine antiporter (PTRCORNt7)
   Ornithine [cytosol] + Putrescine [extracellular space] ⇌ Ornithine [extracellular space] + Putrescine [cytosol]
   Genes: Mfl664

46. putrescine transport via ABC system (PTRCabc), EC 3.6.3.31
   ATP [cytosol] + H2O [cytosol] + Putrescine [extracellular space] → ADP [cytosol] + H+ [cytosol] + Phosphate [cytosol] + Putrescine [cytosol]
   Genes: Mfl509 and potB and Mfl511

47. riboflavin transport in via proton symport (RIBFLVt2)
   H+ [extracellular space] + Riboflavin [extracellular space] → H+ [cytosol] + Riboflavin [cytosol]
   Genes: Mfl576

48. D-ribose transport via ABC system (RIBabc), EC 3.6.3.17
   ATP [cytosol] + H2O [cytosol] + D-Ribose [extracellular space] → ADP [cytosol] + H+ [cytosol] + Phosphate [cytosol] + D-Ribose [cytosol]
   Genes: (rbsC and Mfl667) and Mfl669 and Mfl668

49. L-serine transport in via proton symport (SERt2)
   H+ [extracellular space] + L-Serine [extracellular space] → H+ [cytosol] + L-Serine [cytosol]
   Genes: Mfl605 or (Mfl183 and Mfl184)

50. spermidine transport via ABC system (SPMDabc), EC 3.6.3.31
   ATP [cytosol] + H2O [cytosol] + Spermidine [extracellular space] → ADP [cytosol] + H+ [cytosol] + Phosphate [cytosol] + Spermidine [cytosol]
   Genes: Mfl509 and potB and Mfl511

51. sucrose transport via PEP:Pyr PTS (SUCpts)
   Phosphoenolpyruvate [cytosol] + Sucrose [extracellular space] → Pyruvate [cytosol] + Sucrose 6-phosphate [cytosol]
   Genes: (Mfl516 and Mfl527) or (Mfl519 and Mfl565)

52. Thiamine transport via ABC system (THMabc)
   ATP [cytosol] + H2O [cytosol] + Thiamin [extracellular space] → ADP [cytosol] + H+ [cytosol] + Phosphate [cytosol] + Thiamin [cytosol]

53. Thymidine transport via diffusion (THYMDt1)
   Thymidine [cytosol] ⇌ Thymidine [extracellular space]

54. trehalose transport via PEP:Pyr PTS (TREpts), EC 2.7.1.69
   Phosphoenolpyruvate [cytosol] + Trehalose [extracellular space] → Pyruvate [cytosol] + alpha,alpha'-Trehalose 6-phosphate [cytosol]
   Genes: Mfl500 and Mfl431 and Mfl426 and Mfl519 and Mfl565

55. L-tryptophan transport in via proton symport (TRPt2)
   H+ [extracellular space] + L-Tryptophan [extracellular space] → H+ [cytosol] + L-Tryptophan [cytosol]
   Genes: Mfl605 or (Mfl183 and Mfl184)

56. tyrosine peroxisomal transport via proton symport (TYRt2)
   H+ [cytosol] + L-Tyrosine [cytosol] ⇌ H+ [extracellular space] + L-Tyrosine [extracellular space]
   Genes: Mfl605 or (Mfl183 and Mfl184)

57. Uracil transport in via proton symport (URAt2)
   H+ [extracellular space] + Uracil [extracellular space] ⇌ H+ [cytosol] + Uracil [cytosol]
   Genes: nox or Mfl413 or Mfl658

58. L-valine transport in via proton symport (VALt2)
   H+ [extracellular space] + L-Valine [extracellular space] → H+ [cytosol] + L-Valine [cytosol]
   Genes: Mfl605 or (Mfl183 and Mfl184)

59. xanthine reversible transport (XANt)
   Xanthine [extracellular space] ⇌ Xanthine [cytosol]
   Genes: Mfl413 or Mfl658

60. Acetaldehyde transport (acaldt)
   Acetaldehyde [extracellular space] ⇌ Acetaldehyde [cytosol]

61. Guanosine transport (gsnt)
   Guanosine [extracellular space] ⇌ Guanosine [cytosol]

62. Lipoate transport (lipoatet)
   Lipoate [extracellular space] ⇌ Lipoate [cytosol]

63. 1-pyrroline-5-carboxylate transport (pyr5ct)
   1-Pyrroline-5-carboxylate [cytosol] ⇌ 1-pyrroline-5-carboxylate [extracellular space]

Boundary reactions, cytosol, both ways: L-Lactate.